blankName (QuantitativeBiology/ai-hackathon-humangem): Bile acid biosynthesis (part 2 of 2)
Organism: Homo sapiens
256 reactions and 94 genes.

125. MAR01756, EC 6.2.1.7
   3,7,24THCA + ATP + CoA → 3,7,24THCA-CoA + AMP + PPi  (cytosol)
   Genes: SLC27A5 or SLC27A2
   Evidence: PMID 10479480, 10749848, 11980911

126. MAR01760, EC 5.1.99.4
   25(R)TetraHCA-CoA → (24R,25R)3alpha,7alpha,12alpha,24-tetrahydroxy-5beta-cholestanoyl-CoA  (peroxisome)
   Genes: AMACR
   Evidence: PMID 7649182, 11060344, 10655068

127. MAR01761, EC 5.1.99.4
   3,7,24THCA-CoA → (24R,25R)3alpha,7alpha,24-trihydroxy-5beta-cholestanoyl-CoA  (peroxisome)
   Genes: AMACR
   Evidence: PMID 7649182, 11060344, 10655068

128. cholesterol,NADPH:oxygen oxidoreductase (5alpha,6alpha-epoxidizing) (MAR01762), EC 1.14.13.15
   cholesterol + H+ + NADPH + O2 → 27-hydroxycholesterol + H2O + NADP+  (mitochondria)
   Genes: CYP27A1
   Evidence: PMID 1708392

129. cholest-5-ene-3beta,26-diol,[NADPH---hemoprotein reductase]:oxygen oxidoreductase (7alpha-hydroxylating) (MAR01765), EC 1.14.13.100
   27-hydroxycholesterol + H+ + NADPH + O2 → cholest-5-ene-3beta,7alpha,27-triol + H2O + NADP+  (cytosol)
   Genes: CYP7B1
   Evidence: PMID 10588945

130. MAR01766, EC 1.1.1.181
   cholest-5-ene-3beta,7alpha,27-triol + NAD+ → 4-cholesten-7alpha,27-diol-3-one + H+ + NADH  (cytosol)
   Genes: HSD3B7
   Evidence: PMID 12679481, 11067870

131. MAR01767, EC 1.14.13.95
   4-cholesten-7alpha,27-diol-3-one + H+ + NADPH + O2 → 4-cholesten-7alpha,12alpha,27-triol-3-one + H2O + NADP+  (cytosol)
   Genes: CYP8B1
   Evidence: PMID 10051404

132. MAR01768, EC 1.3.1.3
   4-cholesten-7alpha,12alpha,27-triol-3-one + H+ + NADPH → 5beta-cholestan-7alpha,12alpha,27-triol-3-one + NADP+  (cytosol)
   Genes: AKR1D1
   Evidence: PMID 7508385

133. MAR01770, EC 1.1.1.50
   5beta-cholestan-7alpha,12alpha,27-triol-3-one + H+ + NADPH → 5beta-cholestane-3alpha,7alpha,12alpha,26-tetrol + NADP+  (cytosol)
   Genes: AKR1C4
   Evidence: PMID 11158055

134. MAR01769, EC 1.3.1.3
   4-cholesten-7alpha,27-diol-3-one + H+ + NADPH → 5beta-cholestan-7alpha,27-diol-3-one + NADP+  (cytosol)
   Genes: AKR1D1
   Evidence: PMID 7508385

135. MAR01771, EC 1.1.1.50
   5beta-cholestan-7alpha,27-diol-3-one + H+ + NADPH → 5beta-cholestane-3alpha,7alpha,26-triol + NADP+  (cytosol)
   Genes: AKR1C4
   Evidence: PMID 11158055

136. MAR01684, EC 1.1.1.1
   3alpha,7alpha-dihydroxy-5beta-cholestan-26-al + H+ + NADH ⇌ 5beta-cholestane-3alpha,7alpha,26-triol + NAD+  (cytosol)
   Genes: ADHFE1 or ADH6 or ADH1A or ADH7 or ADH1B or ADH5 or ADH4 or ADH1C
   Evidence: PMID 5487878, 6338006, 6379302

137. MAR03216, EC 2.1.1.13
   cholest-5-ene-3beta,7alpha,27-triol + H+ + 2 NADPH + 2 O2 → 3 H2O + 2 NADP+ + 3beta,7alpha-dihydroxy-5-cholestenoate  (cytosol)
   Evidence: PMID 9660774

138. MAR02938
   NADP+ + 3beta,7alpha-dihydroxy-5-cholestenoate ⇌ H+ + NADPH + 7alpha-hydroxy-3-oxo-4-cholestenoic acid  (cytosol)
   Evidence: PMID 9660774

139. MAR01776, EC 1.14.99.38
   cholesterol + H+ + NADPH + O2 → 25-hydroxycholesterol + H2O + NADP+  (endoplasmic reticulum)
   Genes: CH25H
   Evidence: PMID 9852097

140. cholest-5-ene-3beta,25-diol,[NADPH---hemoprotein reductase]:oxygen oxidoreductase (7alpha-hydroxylating) (MAR01777), EC 1.14.13.100
   25-hydroxycholesterol + H+ + NADPH + O2 → cholest-5-ene-3beta,7alpha,25-triol + H2O + NADP+  (endoplasmic reticulum)
   Genes: CYP7B1
   Evidence: PMID 10588945

141. cholest-5-ene-3beta,7alpha,25-triol:NAD+ 3-oxidoreductase (MAR01778)
   7alpha,25-dihydroxy-4-cholesten-3-one + H+ + NADH ⇌ cholest-5-ene-3beta,7alpha,25-triol + NAD+  (endoplasmic reticulum)
   Genes: HSD3B7

142. MAR01781, EC 1.14.99.38
   cholesterol + H+ + NADPH + O2 → 20-hydroxycholesterol + H2O + NADP+  (endoplasmic reticulum)
   Genes: CH25H
   Evidence: PMID 9852097

143. MAR01783, EC 1.1.1.145, 5.3.3.1
   20-hydroxycholesterol + NAD+ → 7alpha-hydroxycholest-4-en-3-one + H+ + NADH  (endoplasmic reticulum)
   Genes: HSD3B1 or HSD3B2
   Evidence: PMID 11067870, 11454857, 10599696, 1401999

144. cholesterol 26-hydroxylase (MAR01784), EC 1.14.99.38
   cholesterol + H+ + NADPH + O2 → 26-hydroxycholesterol + H2O + NADP+  (mitochondria)
   Genes: CH25H
   Evidence: PMID 9852097

145. MAR01790, EC 1.14.13.15
   26-hydroxycholesterol + NADP+ ⇌ 3beta-hydroxy-5-cholestenal + H+ + NADPH  (mitochondria)
   Genes: CYP27A1
   Evidence: PMID 9660774

146. MAR01792, EC 1.14.13.15
   3beta-hydroxy-5-cholestenal + H2O + NADP+ ⇌ 3beta-hydroxy-5-cholestene-27-oate + 2 H+ + NADPH  (mitochondria)
   Genes: CYP27A1
   Evidence: PMID 9660774

147. MAR01794, EC 1.14.13.15
   3beta-hydroxy-5-cholestene-27-oate + H+ + NADPH + O2 → 3beta,7alpha-dihydroxy-5-cholestenoate + H2O + NADP+  (mitochondria)
   Genes: CYP27A1
   Evidence: PMID 9660774

148. MAR01796, EC 1.14.13.15
   3beta,7alpha-dihydroxy-5-cholestenoate + NADP+ → 7alpha-hydroxy-3-oxo-4-cholestenoic acid + H+ + NADPH  (mitochondria)
   Genes: CYP27A1
   Evidence: PMID 9660774

149. cholest-5-ene-3beta,26-diol,[NADPH---hemoprotein reductase]:oxygen oxidoreductase (7alpha-hydroxylating) (MAR01798), EC 1.14.13.-
   26-hydroxycholesterol + H+ + NADPH + O2 → cholest-5-ene-3beta,7alpha,27-triol + H2O + NADP+  (mitochondria)
   Genes: CYP2E1 or CYP27A1
   Evidence: PMID 11181760, 11067870, 11454857

150. cholest-5-ene-3beta,26-diol,[NADPH---hemoprotein reductase]:oxygen oxidoreductase (7alpha-hydroxylating) (MAR01800), EC 1.14.13.15
   cholest-5-ene-3beta,7alpha,27-triol + H+ + 2 NADPH + 2 O2 → 3beta,7alpha-dihydroxy-5-cholestenoate + 3 H2O + 2 NADP+  (mitochondria)
   Genes: CYP27A1
   Evidence: PMID 9660774

151. MAR03259, EC 3.5.1.14
   26-hydroxycholesterol + NAD+ ⇌ H+ + NADH + 7alpha-hydroxycholest-4-en-3-one  (mitochondria)

152. Steroid Delta-Isomerase (MAR02881), EC 5.3.3.1
   NAD+ + 20-hydroxycholesterol ⇌ H+ + NADH + 7alpha-hydroxycholest-4-en-3-one  (mitochondria)
   Genes: HSD3B1 or HSD3B2
   Evidence: PMID 10599696, 11067870, 11454857, 1401999

153. 3Alpha-Hydroxysteroid 3-Dehydrogenase (Si-Specific) (MAR02895), EC 1.1.1.50
   5beta-cholestane-3alpha,7alpha-diol + 2 NADP+ ⇌ 2 H+ + 2 NADPH + 7alpha-hydroxycholest-4-en-3-one  (mitochondria)
   Evidence: PMID 11454857

154. cholesterol 26-hydroxylase (MAR01785), EC 1.14.99.38
   cholesterol + H+ + NADPH + O2 → 26-hydroxycholesterol + H2O + NADP+  (endoplasmic reticulum)
   Genes: CH25H
   Evidence: PMID 9852097

155. MAR01787
   26-hydroxycholesterol + NAD+ → 7alpha-hydroxycholest-4-en-3-one + H+ + NADH  (endoplasmic reticulum)

156. Oxysterol 7Alpha-Hydroxylase (MAR01574)
   26-hydroxycholesterol + H+ + NADPH + O2 → H2O + NADP+ + cholest-5-ene-3beta,7alpha,27-triol  (endoplasmic reticulum)
   Genes: CYP7B1

157. cholesterol 26-hydroxylase (MAR01786), EC 1.14.99.38
   cholesterol + H+ + NADPH + O2 → 26-hydroxycholesterol + H2O + NADP+  (cytosol)
   Genes: CH25H
   Evidence: PMID 9852097

158. cholest-5-ene-3beta,26-diol,[NADPH---hemoprotein reductase]:oxygen oxidoreductase (7alpha-hydroxylating) (MAR01797), EC 1.14.13.-
   26-hydroxycholesterol + H+ + NADPH + O2 → cholest-5-ene-3beta,7alpha,27-triol + H2O + NADP+  (cytosol)
   Genes: CYP2E1 or CYP27A1
   Evidence: PMID 11181760, 11067870, 11454857

159. MAR02936, EC 5.3.3.1
   26-hydroxycholesterol + NADP+ ⇌ H+ + NADPH + 3beta-hydroxy-5-cholestenal  (cytosol)
   Evidence: PMID 9660774

160. MAR02939, EC 1.14.13.67
   H2O + NADP+ + 3beta-hydroxy-5-cholestenal ⇌ 2 H+ + NADPH + 3beta-hydroxy-5-cholestene-27-oate  (cytosol)
   Evidence: PMID 9660774

161. MAR02937
   H+ + NADPH + O2 + 3beta-hydroxy-5-cholestene-27-oate → H2O + NADP+ + 3beta,7alpha-dihydroxy-5-cholestenoate  (cytosol)
   Evidence: PMID 9660774

162. MAR01810, EC 1.14.13.67
   5beta-cholestan-3alpha,7alpha,12alpha-triol + H+ + NADPH + O2 → 5beta-cholestane-3alpha,7alpha,12alpha,25-tetrol + H2O + NADP+  (endoplasmic reticulum)
   Genes: CYP3A4
   Evidence: PMID 11454857, 9931427, 10706592

163. MAR01811, EC 1.14.13.15
   5beta-cholestane-3alpha,7alpha,12alpha,25-tetrol + H+ + NADPH + O2 → 5beta-cholestane-3alpha,7alpha,12alpha,24s,25-pentol + H2O + NADP+  (endoplasmic reticulum)
   Genes: CYP27A1
   Evidence: PMID 11454857

164. MAR01813, EC 1.1.1.-
   3alpha,7alpha,12alpha,25-tetrahydroxy-5beta-cholestane-24-one + H+ + NADPH ⇌ 5beta-cholestane-3alpha,7alpha,12alpha,24s,25-pentol + NADP+  (endoplasmic reticulum)
   Genes: HSD17B14 or HSD3B7 or DHRS2 or HTATIP2 or RDH10 or MDH1B or RDH12 or CBR4 or CTBP1 or RDH13 or BDH2 or HSD11B1L or SDR9C7 or SDR16C5 or HSD11B2 or SDR42E2 or SDR42E1 or WWOX or AKR1C1 or ADH5 or AKR1B10 or HSD17B11 or AKR1C4 or HSD17B8 or AKR1B15 or RDH14
   Evidence: PMID 9931427, 10706592

165. MAR01815, EC 1.14.13.67
   5beta-cholestane-3alpha,7alpha,12alpha,25-tetrol + H+ + NADPH + O2 → 5beta-cholestane-3alpha,7alpha,12alpha,23,25-pentol + H2O + NADP+  (endoplasmic reticulum)
   Genes: CYP3A4
   Evidence: PMID 10706592, 11454857, 9931427

166. MAR01817, EC 1.14.13.67
   5beta-cholestane-3alpha,7alpha,12alpha,25-tetrol + H+ + NADPH + O2 → 5beta-cholestane-3alpha,7alpha,12alpha,24r,25-pentol + H2O + NADP+  (endoplasmic reticulum)
   Genes: CYP3A4
   Evidence: PMID 11454857, 9931427, 10706592

167. MAR01819, EC 1.14.13.67
   5beta-cholestane-3alpha,7alpha,12alpha,25-tetrol + H+ + NADPH + O2 → 5beta-cholestane-3alpha,7alpha,12alpha,25,27-pentol + H2O + NADP+  (endoplasmic reticulum)
   Genes: CYP3A4
   Evidence: PMID 11454857, 9931427, 10706592

168. MAR01831, EC 1.14.13.17
   cholate + H2O + NADP+ → 3alpha,12alpha-dihydroxy-5beta-cholanate + H+ + NADPH + O2  (endoplasmic reticulum)
   Genes: CYP7A1
   Evidence: PMID 12393855, 11344576

169. MAR01833, EC 6.2.1.7
   3alpha,12alpha-dihydroxy-5beta-cholanate + ATP + CoA → AMP + deoxycholoyl-CoA + PPi  (endoplasmic reticulum)
   Genes: SLC27A5 or SLC27A2
   Evidence: PMID 6639941

170. UDP-Glucuronosyltransferase (UGT) ER (deoxycholic acid) (MAR12188), EC 2.4.1.17
   3alpha,12alpha-dihydroxy-5beta-cholanate + UDP-glucuronate → UDP + Deoxycholic acid-24glucuronide, CDA-24G  (endoplasmic reticulum)
   Genes: UGT2B7 or UGT2A1
   Evidence: PMID 23756265, 21995321

171. UDP-Glucuronosyltransferase (UGT) ER (deoxycholic acid) (MAR12192), EC 2.4.1.17
   3alpha,12alpha-dihydroxy-5beta-cholanate + UDP-glucuronate → UDP + Deoxycholic acid-3glucuronide, CDA-3G  (endoplasmic reticulum)
   Genes: UGT2B7 or UGT2A1
   Evidence: PMID 23756265, 21995321

172. MAR01837, EC 2.3.1.65
   CoA + H+ + taurodeoxycholate ⇌ deoxycholoyl-CoA + taurine  (peroxisome)
   Genes: BAAT
   Evidence: PMID 11980911, 11980911, 10884298

173. MAR01842, EC 6.2.1.-, 2.3.1.65
   ATP + lithocholate + taurine → AMP + H+ + PPi + taurolithocholate  (peroxisome)
   Genes: BAAT
   Evidence: PMID 11980911, 11980911

174. lithocholate,[reduced NADPH---hemoprotein reductase]:oxygen oxidoreductase (6alpha-hydroxylating) (MAR01838), EC 1.14.13.97
   2 H+ + lithocholate + NADPH + O2 → H2O + hyodeoxycholate + NADP+  (cytosol)
   Genes: CYP3A4

175. UDP-Glucuronosyltransferase (UGT) cytosolic (hyodeoxycholic acid) (MAR12254), EC 2.4.1.17
   hyodeoxycholate + UDP-glucuronate → H+ + UDP + Hyodeoxycholic acid-24glucuronide, HDCA-24G  (cytosol)
   Genes: UGT2A3 or UGT2A1 or UGT1A3
   Evidence: PMID 10529008, 8244999, 21995321, 23756265

176. UDP-Glucuronosyltransferase (UGT) cytosolic (hyodeoxycholic acid) (MAR12258), EC 2.4.1.17
   hyodeoxycholate + UDP-glucuronate → H+ + UDP + Hyodeoxycholic acid-6glucuronide, HDCA-6G  (cytosol)
   Genes: UGT2A3 or UGT2B4 or UGT2B7 or UGT2A1
   Evidence: PMID 10529008, 8244999, 23756265

177. MAR10121, EC 6.2.1.7
   ATP + CoA + hyodeoxycholate → AMP + H+ + PPi + hyodeoxycholoyl-CoA  (cytosol)

178. MAR10122
   H2O + hyodeoxycholoyl-CoA → CoA + hyodeoxycholate  (cytosol)

179. MAR10124
   glycine + hyodeoxycholoyl-CoA → CoA + H+ + glycohyodeoxycholic acid  (cytosol)

180. MAR01839, EC 1.14.13.95
   H+ + lithocholate + NADPH + O2 → 3alpha,12alpha-dihydroxy-5beta-cholanate + H2O + NADP+  (cytosol)
   Genes: CYP8B1
   Evidence: PMID 11980911

181. MAR01840, EC 1.14.13.95
   H+ + lithocholate + NADPH + O2 → 3alpha,12alpha-dihydroxy-5beta-cholanate + H2O + NADP+  (endoplasmic reticulum)
   Genes: CYP8B1
   Evidence: PMID 11980911

182. MAR01844, EC 6.2.1.-, 2.3.1.65
   ATP + glycine + lithocholate → AMP + glycolithocholate + H+ + PPi  (cytosol)
   Genes: BAAT
   Evidence: PMID 11980911, 11980911

183. MAR01846, EC 2.8.2.14
   glycolithocholate + PAPS → H+ + PAP + sulfoglycolithocholate  (cytosol)
   Genes: SULT2A1

184. MAR01845, EC 6.2.1.-, 2.3.1.65
   ATP + glycine + lithocholate → AMP + glycolithocholate + H+ + PPi  (peroxisome)
   Genes: BAAT
   Evidence: PMID 11980911, 11980911

185. L-Cysteine:oxygen oxidoreductase (MAR03908), EC 1.13.11.20
   cysteine + O2 → 3-sulfinoalanine + 2 H+  (cytosol)
   Genes: CDO1
   Evidence: PMID 7524679

186. 3-sulfino-L-alanine carboxy-lyase (MAR03910), EC 4.1.1.15, 4.1.1.29
   3-sulfinoalanine + 2 H+ → CO2 + hypotaurine  (cytosol)
   Genes: GAD1 or GAD2 or CSAD
   Evidence: PMID 1516767, 6128735, 6956856

187. MAR08063
   2 3-sulfinoalanine + 2 H+ + O2 → 2 L-cysteate  (cytosol)

188. 3-sulfo-L-alanine carboxy-lyase (taurine-forming) (MAR08065), EC 4.1.1.15, 4.1.1.29
   H+ + L-cysteate → CO2 + taurine  (cytosol)
   Genes: GAD1 or GAD2 or CSAD

189. Cysteamine:oxygen oxidoreductase (MAR04679), EC 1.13.11.19
   cysteamine + O2 → H+ + hypotaurine  (cytosol)
   Genes: ADO
   Evidence: PMID 17153586, 17581819, 3657558

190. MAR08064
   2 3-sulfinoalanine + 2 H+ + O2 → 2 L-cysteate  (mitochondria)

191. Cytochrome P450, Family 46, Subfamily A, Polypeptide 1 (MAR01571)
   cholesterol + H+ + NADPH + O2 → H2O + NADP+ + 24-hydroxycholesterol  (endoplasmic reticulum)
   Genes: CYP46A1

192. Oxysterol 7-Alpha-Hydroxylase (MAR01569), EC 1.14.13.15
   H+ + NADPH + O2 + 24-hydroxycholesterol → H2O + NADP+ + cholest-5-ene-3beta,7alpha,24(S)-triol  (endoplasmic reticulum)
   Genes: CYP39A1

193. Steroid Delta-Isomerase (MAR02860), EC 5.3.3.1
   NAD+ + 7alpha-hydroxycholesterol ⇌ 7alpha-hydroxycholest-4-en-3-one + H+ + NADH  (cytosol)
   Evidence: PMID 10599696, 11067870, 11454857, 1401999

194. 7alpha-Hydroxy-5beta-cholestan-3-one:NADP+ delta4-oxidoreductase (MAR01673), EC 1.3.1.3, 1.3.99.6
   7alpha-hydroxycholest-4-en-3-one + H+ + NADPH → 7alpha-hydroxy-5beta-cholestan-3-one + NADP+  (cytosol)
   Genes: AKR1D1
   Evidence: PMID 7508385

195. 3alpha,7alpha-Dihydroxy-5beta-cholestane:NADP+ oxidoreductase (B-specific) (MAR01676), EC 1.1.1.213, 1.1.1.50
   7alpha-hydroxy-5beta-cholestan-3-one + H+ + NADPH → 5beta-cholestane-3alpha,7alpha-diol + NADP+  (cytosol)
   Genes: AKR1C2 or AKR1C1 or AKR1C3 or AKR1C4
   Evidence: PMID 1554355, 1591235, 3459552

196. MAR01681, EC 1.14.13.15
   5beta-cholestane-3alpha,7alpha-diol + H+ + NADPH + O2 → 5beta-cholestane-3alpha,7alpha,26-triol + H2O + NADP+  (cytosol)
   Genes: CYP27A1
   Evidence: PMID 1708392, 2019602, 9660774

197. MAR02935, EC 1.1.1.1
   5beta-cholestane-3alpha,7alpha-diol + H+ + NADPH + O2 → H2O + NADP+ + 5beta-cholestane-3alpha,7alpha,27-triol  (cytosol)
   Evidence: PMID 11454857

198. MAR02883, EC 1.5.3.11
   NAD+ + 5beta-cholestane-3alpha,7alpha,27-triol ⇌ 3alpha,7alpha-dihydroxy-5beta-cholestan-26-al + H+ + NADH  (cytosol)
   Evidence: PMID 9660774

199. 3alpha,7alpha-Dihydroxy-5beta-cholestan-26-al:NAD+ oxidoreductase (MAR01692), EC 1.2.1.3
   3alpha,7alpha-dihydroxy-5beta-cholestan-26-al + H2O + NAD+ ⇌ 3alpha,7alpha-dihydroxy-5beta-cholestanate + 2 H+ + NADH  (cytosol)
   Genes: ALDH3A2 or ALDH2 or ALDH1B1 or ALDH9A1 or ALDH7A1
   Evidence: PMID 11182138, 8155713, 9538213

200. 3alpha,7alpha-dihydroxy-5beta-cholestanate:CoA ligase (AMP-forming) (MAR01697), EC 6.2.1.28, 6.2.1.7
   3alpha,7alpha-dihydroxy-5beta-cholestanate + ATP + CoA → 25(R)DHCA-CoA + AMP + PPi  (cytosol)
   Genes: SLC27A5 or SLC27A2
   Evidence: PMID 10479480, 10749848, 11980911

201. Propionyl Coenzyme A C2-Trimethyltridecanoyltransferase (MAR02941), EC 2.3.1.154
   25(R)DHCA-CoA + CoA + O2 → chenodeoxycholoyl-CoA + H2O + propanoyl-CoA  (cytosol)
   Evidence: PMID 10706581

202. chenodeoxycholoyl-CoA hydrolase (MAR01718), EC 3.1.2.2
   chenodeoxycholoyl-CoA + H2O → chenodiol + CoA + H+  (cytosol)
   Genes: ACOT7 or ACOT2 or BAAT or ACOT4 or ACOT1 or ACOT6
   Evidence: PMID 11673457, 11454857, 10944470, 10817395

203. chenodeoxycholate:CoA ligase (AMP-forming) (MAR01726), EC 6.2.1.7
   ATP + chenodiol + CoA → AMP + chenodeoxycholoyl-CoA + PPi  (cytosol)
   Genes: SLC27A5 or SLC27A2
   Evidence: PMID 10749848, 10884298, 15026425, 438652, 6173037

204. 3alpha,7alpha-dihydroxy-5beta-cholanoyl-CoA:glycine N-choloyltransferase (MAR01722), EC 2.3.1.65
   chenodeoxycholoyl-CoA + glycine → CoA + glycochenodeoxycholate  (cytosol)
   Genes: BAAT
   Evidence: PMID 12810727, 6884990

205. Glycochenodeoxycholic acid sulfotransferase (MAR12239), EC 2.8.2.14
   glycochenodeoxycholate + PAPS → H+ + PAP + Glycochenodeoxycholic acid 3-sulfate  (cytosol)
   Genes: SULT2A1
   Evidence: PMID 16949895, 19131563, 25210150

206. MAR01729, EC 2.8.2.14
   chenodiol + PAPS → H+ + PAP + sulfochenodeoxycholate  (cytosol)
   Genes: SULT2A1
   Evidence: PMID 19131563, 16949895

207. MAR01730, EC 3.1.6.2
   H2O + sulfochenodeoxycholate → chenodiol + H+ + sulfate  (cytosol)
   Genes: STS
   Evidence: PMID 1606923, 10049998

208. Formation of 7-Ketolithocholate (MAR10448)
   chenodiol + H+ + NADPH + O2 → 2 H2O + NADP+ + 7-Ketolithocholate  (cytosol)
   Evidence: PMID 11344576, 6631218

209. Formation of Ursodeoxycholate (MAR10449)
   H+ + NADPH + 7-Ketolithocholate → NADP+ + ursodeoxycholate  (cytosol)
   Evidence: PMID 11344576, 6631218

210. Formation of Ursodeoxycholyl Coa (MAR10450)
   ATP + CoA + ursodeoxycholate → AMP + PPi + Ursodeoxycholyl Coenzyme A  (cytosol)
   Evidence: PMID 11344576, 6631218

211. Formation of Glycoursodeoxycholate (MAR10446)
   glycine + Ursodeoxycholyl Coenzyme A → CoA + glycoursodeoxycholate  (cytosol)
   Genes: BAAT
   Evidence: PMID 11344576, 6631218

212. Transport of Bile Acid, Glycoursodeoxycholate, Active Transport (MAR10452)
   ATP [cytosol] + glycoursodeoxycholate [cytosol] + H2O [cytosol] → ADP [cytosol] + glycoursodeoxycholate [extracellular] + H+ [cytosol] + Pi [cytosol]
   Genes: ABCB11 or ABCC3 or ABCC11
   Evidence: PMID 19498215

213. Glycoursodeoxycholic acid sulfotransferase (MAR12245), EC 2.8.2.14
   glycoursodeoxycholate + PAPS → H+ + PAP + Glycoursodeoxycholic acid 3-sulfate  (cytosol)
   Genes: SULT2A1
   Evidence: PMID 16949895, 19131563, 25210150

214. Ursodeoxycholic acid sulfotransferase (MAR12305), EC 2.8.2.14
   PAPS + ursodeoxycholate → H+ + PAP + Ursodeoxycholic acid 3-sulfate  (cytosol)
   Genes: SULT2A1
   Evidence: PMID 16949895, 19131563, 25210150

215. MAR10128
   ATP + CoA + ursodeoxycholate → AMP + PPi + ursodeoxycholoyl-CoA  (cytosol)

216. MAR10129
   H2O + ursodeoxycholoyl-CoA → CoA + H+ + ursodeoxycholate  (cytosol)

217. MAR10131
   glycine + ursodeoxycholoyl-CoA → CoA + glycoursodeoxycholate  (cytosol)

218. 3-dehydro-chenodehydroxycholic acid formation (MAR12146), EC 1.14.13.97
   chenodiol + H+ + NADPH + O2 → 2 H2O + NADP+ + 3-Dehydrochenodeoxychollyc acid; 7oxo-3alpha-hydroxy-5beta-cholan-24-oic acid  (cytosol)
   Genes: CYP3A4
   Evidence: PMID 15708356, 17263554

219. UDP-Glucuronosyltransferase (UGT) cytosolic (chenodeoxycholic acid) (MAR12174), EC 2.4.1.17
   chenodiol + UDP-glucuronate → UDP + Chenodeoxycholic acid-24glucuronide, CDCA-24G  (cytosol)
   Genes: UGT2A3 or UGT2A1 or UGT1A3
   Evidence: PMID 17058234, 23756265, 25210150

220. UDP-Glucuronosyltransferase (UGT) cytosolic (chenodeoxycholic acid) (MAR12178), EC 2.4.1.17
   chenodiol + UDP-glucuronate → UDP + Chenodeoxycholic acid-3glucuronide, CDCA-3G  (cytosol)
   Genes: UGT2A3 or UGT2B7 or UGT2A1
   Evidence: PMID 17058234, 23756265, 25210150, 16749861, 10529008

221. Chenodeoxycholic acid 6alpha-hydroxylase (MAR12183), EC 1.14.13.97
   chenodiol + H+ + NADPH + O2 → H2O + NADP+ + Hyocholic acid; gamma-Muricholate  (cytosol)
   Genes: CYP3A4
   Evidence: PMID 10216279, 17263554

222. UDP-Glucuronosyltransferase (UGT) cytosolic (hyocholic acid) (MAR12246), EC 2.4.1.17
   UDP-glucuronate + Hyocholic acid; gamma-Muricholate → UDP + Hyocholic acid-24glucuronide, HCA-24G  (cytosol)
   Genes: UGT2A3 or UGT2B7 or UGT2A1
   Evidence: PMID 10529008, 8244999, 21995321, 23756265

223. UDP-Glucuronosyltransferase (UGT) cytosolic (hyocholic acid) (MAR12250), EC 2.4.1.17
   UDP-glucuronate + Hyocholic acid; gamma-Muricholate → UDP + Hyocholic acid-6glucuronide, HCA-6G  (cytosol)
   Genes: UGT2B4 or UGT2B7
   Evidence: PMID 10529008, 8244999, 23756265

224. MAR02889, EC 5.3.3.8
   3alpha,7alpha-dihydroxy-5beta-cholestan-26-al + H2O + NADP+ ⇌ 3alpha,7alpha-dihydroxy-5beta-cholestanate + 2 H+ + NADPH  (cytosol)
   Evidence: PMID 9660774

225. 3alpha,7alpha-Dihydroxy-5beta-cholestane:NAD+ oxidoreductase (B-specific) (MAR01678), EC 1.1.1.50
   7alpha-hydroxy-5beta-cholestan-3-one + H+ + NADH → 5beta-cholestane-3alpha,7alpha-diol + NAD+  (cytosol)
   Genes: AKR1C4
   Evidence: PMID 1554355, 1591235, 3459552

226. Propionyl Coenzyme A C2-Trimethyltridecanoyltransferase (MAR02950), EC 2.3.1.154
   CoA + O2 + 25(R)DHCA-CoA ⇌ H2O + propanoyl-CoA + chenodeoxycholoyl-CoA  (mitochondria)
   Genes: SCP2
   Evidence: PMID 10706581

227. Palmitoyl Coenzyme A Hydrolase (MAR02940), EC 3.1.2.2
   H2O + chenodeoxycholoyl-CoA ⇌ CoA + H+ + chenodiol  (mitochondria)
   Genes: ACOT7 or ACOT2
   Evidence: PMID 10817395, 10944470, 11454857, 11673457

228. MAR03799, EC 3.1.2.2
   H2O + propanoyl-CoA → CoA + H+ + propanoate  (mitochondria)
   Genes: ACOT7 or ACOT2 or BAAT or ACOT4 or ACOT1 or ACOT6 or ACOT9
   Evidence: PMID 11013297, 11013297

229. MAR03217, EC 1.11.1.7
   NADP+ + 5beta-cholestane-3alpha,7alpha,12alpha,24s,25-pentol ⇌ H+ + NADPH + 3alpha,7alpha,12alpha,25-tetrahydroxy-5beta-cholestane-24-one  (cytosol)
   Evidence: PMID 10706592, 9931427

230. Aldehyde Dehydrogenase (NAD+) (MAR03821), EC 1.2.1.3
   3alpha,7alpha,12alpha-trihydroxy-5beta-cholestanate + 2 H+ + NADH ⇌ H2O + NAD+ + 3alpha,7alpha,12alpha-trihydroxy-5beta-cholestan-27-al  (endoplasmic reticulum)
   Genes: ALDH3A2 or ALDH3A1
   Evidence: PMID 1591235

231. 3-dehydro-lithocholic acid formation (MAR12158), EC 1.14.13.97
   H+ + lithocholate + NADPH + O2 → 2 H2O + NADP+ + 3-dehydro-Lithocholate  (cytosol)
   Genes: CYP3A4
   Evidence: PMID 15708356, 17263554

232. UDP-Glucuronosyltransferase (UGT) (cholic acid) (MAR12168), EC 2.4.1.17
   cholate + UDP-glucuronate → UDP + Cholic acid-24glucuronide, CA-24G  (endoplasmic reticulum)
   Genes: UGT2A1
   Evidence: PMID 10529008, 8244999, 21995321, 23756265

233. UDP-Glucuronosyltransferase (UGT) (chenodeoxycholic acid) (MAR12175), EC 2.4.1.17
   chenodiol + UDP-glucuronate → UDP + Chenodeoxycholic acid-24glucuronide, CDCA-24G  (endoplasmic reticulum)
   Genes: UGT2A3 or UGT2A1 or UGT1A3
   Evidence: PMID 17058234, 23756265, 25210150

234. UDP-Glucuronosyltransferase (UGT) ER (chenodeoxycholic acid) (MAR12179), EC 2.4.1.17
   chenodiol + UDP-glucuronate → UDP + Chenodeoxycholic acid-3glucuronide, CDCA-3G  (endoplasmic reticulum)
   Genes: UGT2A3 or UGT2B7 or UGT2A1
   Evidence: PMID 17058234, 23756265, 25210150, 16749861, 10529008

235. UDP-Glucuronosyltransferase (UGT) (hyocholic acid) (MAR12247), EC 2.4.1.17
   UDP-glucuronate + Hyocholic acid; gamma-Muricholate → UDP + Hyocholic acid-24glucuronide, HCA-24G  (endoplasmic reticulum)
   Genes: UGT2A3 or UGT2B7 or UGT2A1
   Evidence: PMID 10529008, 8244999, 21995321, 23756265

236. UDP-Glucuronosyltransferase (UGT) ER (hyocholic acid) (MAR12251), EC 2.4.1.17
   UDP-glucuronate + Hyocholic acid; gamma-Muricholate → UDP + Hyocholic acid-6glucuronide, HCA-6G  (endoplasmic reticulum)
   Genes: UGT2B4 or UGT2B7
   Evidence: PMID 10529008, 8244999, 23756265

237. UDP-Glucuronosyltransferase (UGT) (hyodeoxycholic acid) (MAR12255), EC 2.4.1.17
   UDP-glucuronate + hyodeoxycholate → H+ + UDP + Hyodeoxycholic acid-24glucuronide, HDCA-24G  (endoplasmic reticulum)
   Genes: UGT2A3 or UGT2A1 or UGT1A3
   Evidence: PMID 10529008, 8244999, 21995321, 23756265

238. UDP-Glucuronosyltransferase (UGT) ER (hyodeoxycholic acid) (MAR12259), EC 2.4.1.17
   UDP-glucuronate + hyodeoxycholate → H+ + UDP + Hyodeoxycholic acid-6glucuronide, HDCA-6G  (endoplasmic reticulum)
   Genes: UGT2A3 or UGT2B4 or UGT2B7 or UGT2A1
   Evidence: PMID 10529008, 8244999, 23756265

239. UDP-Glucuronosyltransferase (UGT) cytosolic (lithocholic acid) (MAR12272), EC 2.4.1.17
   lithocholate + UDP-glucuronate → UDP + Lithocholic acid-24glucuronide, CDCA-24G  (cytosol)
   Genes: UGT2A3 or UGT2B7 or UGT2A1 or UGT1A3
   Evidence: PMID 17058234, 23756265, 25210150

240. UDP-Glucuronosyltransferase (UGT) ER (lithocholic acid) (MAR12273), EC 2.4.1.17
   lithocholate + UDP-glucuronate → UDP + Lithocholic acid-24glucuronide, CDCA-24G  (endoplasmic reticulum)
   Genes: UGT2A3 or UGT2B7 or UGT2A1 or UGT1A3
   Evidence: PMID 17058234, 23756265, 25210150

241. UDP-Glucuronosyltransferase (UGT) cytosolic (lithocholic acid) (MAR12276), EC 2.4.1.17
   lithocholate + UDP-glucuronate → UDP + Lithocholic acid-3glucuronide, CDCA-3G  (cytosol)
   Genes: UGT2A3 or UGT2B7 or UGT2A1
   Evidence: PMID 17058234, 23756265, 25210150, 16749861, 10529008, 21995321

242. UDP-Glucuronosyltransferase (UGT) ER (lithocholic acid) (MAR12277), EC 2.4.1.17
   lithocholate + UDP-glucuronate → UDP + Lithocholic acid-3glucuronide, CDCA-3G  (endoplasmic reticulum)
   Genes: UGT2A3 or UGT2B7 or UGT2A1
   Evidence: PMID 17058234, 23756265, 25210150, 16749861, 10529008, 21995321

243. Lithocholic acid sulfotransferase (MAR12282), EC 2.8.2.14
   lithocholate + PAPS → H+ + PAP + Lithocholic acid 3-sulfate  (cytosol)
   Genes: SULT2A1
   Evidence: PMID 16949895, 19131563, 25210150

244. Taurodeoxycholic acid sulfotransferase (MAR12293), EC 2.8.2.14
   PAPS + taurodeoxycholate → H+ + PAP + Taurodeoxycholic acid 3-sulfate  (cytosol)
   Genes: SULT2A1
   Evidence: PMID 16949895, 19131563, 25210150

245. MAR10080
   ATP + CoA + alpha-muricholic acid → AMP + PPi + alpha-muricholoyl-CoA  (cytosol)
   Evidence: PMID 17404808, 19498215

246. MAR10092
   H2O + alpha-muricholoyl-CoA → CoA + H+ + alpha-muricholic acid  (cytosol)
   Evidence: PMID 12810727, 6884990

247. MAR10094, EC 6.2.1.7
   ATP + CoA + beta-muricholic acid → AMP + PPi + beta-muricholoyl-CoA  (cytosol)
   Evidence: PMID 12810727, 6884990

248. MAR10095
   H2O + beta-muricholoyl-CoA → CoA + H+ + beta-muricholic acid  (cytosol)
   Evidence: PMID 12810727, 6884990

249. MAR10097, EC 6.2.1.7
   ATP + CoA + omega-muricholic acid → AMP + PPi + omega-muricholoyl-CoA  (cytosol)
   Evidence: PMID 12810727, 6884990

250. MAR10098
   H2O + omega-muricholoyl-CoA → CoA + H+ + omega-muricholic acid  (cytosol)
   Evidence: PMID 12810727, 6884990

251. MAR10105, EC 6.2.1.7
   ATP + CoA + hyocholic acid → AMP + PPi + hyocholoyl-CoA  (cytosol)
   Evidence: PMID 12810727, 6884990

252. MAR10106
   H2O + hyocholoyl-CoA → CoA + H+ + hyocholic acid  (cytosol)
   Evidence: PMID 12810727, 6884990

253. MAR10108
   glycine + hyocholoyl-CoA → CoA + H+ + glycohyocholic acid  (cytosol)
   Evidence: PMID 12810727, 6884990

254. MAR10111, EC 6.2.1.7
   ATP + CoA + dehydrocholic acid → AMP + PPi + dehydrocholoyl-CoA  (cytosol)
   Evidence: PMID 12810727, 6884990

255. MAR10112
   H2O + dehydrocholoyl-CoA → CoA + H+ + dehydrocholic acid  (cytosol)
   Evidence: PMID 12810727, 6884990

256. MAR10114
   glycine + dehydrocholoyl-CoA → CoA + H+ + glycodehydrocholic acid  (cytosol)
   Evidence: PMID 12810727, 6884990